Nicotinate and nicotinamide metabolism - Enterobacter cloacae GGT036
KEGG pathway eclg00760
Organism: Enterobacter cloacae GGT036 (Prokaryotes > Bacteria > Enterobacteria > Enterobacter)
Genes are placed on KEGG's reference pathway by orthology. The organism may not use every step.
Class: Metabolism > Metabolism of cofactors and vitamins

[NAD biosynthesis, aspartate => quinolinate => NAD (module M00115, complete in this genome)]
Step 1: L-Aspartate => Iminoaspartate. L-Aspartate + Oxygen <=> Iminoaspartate + Hydrogen peroxide (R00481, EC 1.4.3.16). Catalysed by L-aspartate oxidase: EC036_33380. Alternatively: L-Aspartate + NAD+ <=> Iminoaspartate + NADH + H+ (R07410, EC 1.4.1.21). Catalysed by aspartate dehydrogenase: EC036_36510. Alternatively: L-Aspartate + NADP+ <=> Iminoaspartate + NADPH + H+ (R07407, EC 1.4.1.21). Catalysed by aspartate dehydrogenase: EC036_36510.
Step 2: Iminoaspartate => Quinolinate. Quinolinate + 2 H2O + Orthophosphate <=> Iminoaspartate + Glycerone phosphate (R04292, EC 2.5.1.72). Catalysed by quinolinate synthase: EC036_12730.
Step 3: Quinolinate => Nicotinate D-ribonucleotide. Nicotinate D-ribonucleotide + Diphosphate + CO2 <=> Quinolinate + 5-Phospho-alpha-D-ribose 1-diphosphate (R03348, EC 2.4.2.19). Catalysed by nicotinate-nucleotide pyrophosphorylase (carboxylating): EC036_07360.
Step 4: Nicotinate D-ribonucleotide <=> Deamino-NAD+. ATP + Nicotinate D-ribonucleotide <=> Diphosphate + Deamino-NAD+ (R03005, EC 2.7.7.1, 2.7.7.18). Catalysed by nicotinate-nucleotide adenylyltransferase: EC036_12050; HTH-type transcriptional regulator, transcriptional repressor of NAD biosynthesis genes: EC036_06340.
Step 5: Deamino-NAD+ => NAD+. ATP + Deamino-NAD+ + Ammonia <=> AMP + Diphosphate + NAD+ (R00189, EC 6.3.1.5). Catalysed by NAD+ synthase: EC036_17460.

[Further reactions]
* Succinate semialdehyde => Succinate. Succinate semialdehyde + NAD+ + H2O <=> Succinate + NADH + H+ (R00713, EC 1.2.1.16, 1.2.1.24). Catalysed by succinate-semialdehyde dehydrogenase / glutarate-semialdehyde dehydrogenase: EC036_05780, EC036_40000; succinate-semialdehyde dehydrogenase: EC036_21530.
* Succinate semialdehyde => Succinate. Succinate semialdehyde + NADP+ + H2O <=> Succinate + NADPH + H+ (R00714, EC 1.2.1.16, 1.2.1.79). Catalysed by succinate-semialdehyde dehydrogenase / glutarate-semialdehyde dehydrogenase: EC036_05780, EC036_40000; succinate-semialdehyde dehydrogenase: EC036_21530.
* Nicotinate D-ribonucleotide <=> Nicotinate. Nicotinate D-ribonucleotide + Diphosphate + ADP + Orthophosphate <=> Nicotinate + 5-Phospho-alpha-D-ribose 1-diphosphate + ATP + H2O + H+ (R01724, EC 6.3.4.21). Catalysed by nicotinate phosphoribosyltransferase: EC036_14910.
* Nicotinate D-ribonucleotide => Nicotinate D-ribonucleoside. Nicotinate D-ribonucleotide + H2O <=> Nicotinate D-ribonucleoside + Orthophosphate (R03346, EC 3.1.3.5). Catalysed by 5'-nucleotidase: EC036_12220; 5'/3'-nucleotidase: EC036_35140; 5'-nucleotidase / UDP-sugar diphosphatase: EC036_10550.
* Nicotinate D-ribonucleoside <=> Nicotinate. Nicotinate D-ribonucleoside + Orthophosphate <=> Nicotinate + alpha-D-Ribose 1-phosphate + H+ (R02295, EC 2.4.2.1). Catalysed by purine-nucleoside phosphorylase: EC036_06290.
* Deamino-NAD+ => Nicotinate D-ribonucleotide. Deamino-NAD+ + H2O <=> AMP + Nicotinate D-ribonucleotide (R03004, EC 3.6.1.22, 3.6.1.9). Catalysed by NAD+ diphosphatase: EC036_02460; nucleoside triphosphate diphosphatase: EC036_35360.
* NAD+ => Nicotinamide. NAD+ + H2O <=> Nicotinamide + ADP-ribose (R00102, EC 3.2.2.5). Catalysed by NAD(P)(+) glycohydrolase toxin Tse6: EC036_25880.
* Nicotinamide => Nicotinate. Nicotinamide + H2O <=> Nicotinate + Ammonia (R01268, EC 3.5.1.19). Catalysed by nicotinamidase/pyrazinamidase: EC036_17210.
* NAD+ => Nicotinamide D-ribonucleotide. NAD+ + H2O <=> AMP + Nicotinamide D-ribonucleotide (R00103, EC 3.6.1.22, 3.6.1.9). Catalysed by NAD+ diphosphatase: EC036_02460; nucleoside triphosphate diphosphatase: EC036_35360.
* Nicotinamide D-ribonucleotide <=> NAD+. ATP + Nicotinamide D-ribonucleotide <=> Diphosphate + NAD+ (R00137, EC 2.7.7.1, 2.7.7.18). Catalysed by nicotinate-nucleotide adenylyltransferase: EC036_12050; HTH-type transcriptional regulator, transcriptional repressor of NAD biosynthesis genes: EC036_06340.
* NAD+ => NADP+. ATP + NAD+ <=> ADP + NADP+ (R00104, EC 2.7.1.23). Catalysed by NAD+ kinase: EC036_33730.
* NAD+ <=> NADP+. NADPH + NAD+ <=> NADP+ + NADH (R00112, EC 1.6.1.1). Catalysed by NAD(P) transhydrogenase: EC036_43290.
* NAD+ => Nicotinamide. NAD+ + Histone N6-acetyl-L-lysine + H2O <=> Nicotinamide + Histone-L-lysine + O-Acetyl-ADP-ribose + H+ (R10633, EC 2.3.1.286). Catalysed by NAD-dependent protein deacetylase/lipoamidase: EC036_16780.
* NAD+ => Nicotinamide. NAD+ + Protein N6-acetyl-L-lysine + H2O <=> Nicotinamide + Protein lysine + O-Acetyl-ADP-ribose + H+ (R10634, EC 2.3.1.286). Catalysed by NAD-dependent protein deacetylase/lipoamidase: EC036_16780.
* NAD+ <=> NADP+. NADPH + NAD+ + H+ <=> NADP+ + NADH + H+ (R13176, EC 7.1.1.1). Catalysed by proton-translocating NAD(P)+ transhydrogenase subunit alpha: EC036_19030; proton-translocating NAD(P)+ transhydrogenase subunit beta: EC036_19040.
* Nicotinamide D-ribonucleotide => Nicotinate D-ribonucleotide. Nicotinamide D-ribonucleotide + H2O <=> Nicotinate D-ribonucleotide + Ammonia (R02322, EC 3.5.1.42). Catalysed by nicotinamide-nucleotide amidase: EC036_34570.
* Nicotinamide D-ribonucleotide => Nicotinamide-beta-riboside. Nicotinamide D-ribonucleotide + H2O <=> Nicotinamide-beta-riboside + Orthophosphate (R02323, EC 3.1.3.5). Catalysed by 5'-nucleotidase: EC036_12220; 5'/3'-nucleotidase: EC036_35140; 5'-nucleotidase / UDP-sugar diphosphatase: EC036_10550.
* Nicotinamide-beta-riboside <=> Nicotinamide. Nicotinamide-beta-riboside + Orthophosphate <=> Nicotinamide + alpha-D-Ribose 1-phosphate (R02294, EC 2.4.2.1). Catalysed by purine-nucleoside phosphorylase: EC036_06290.
* Nicotinamide-beta-riboside => Nicotinamide D-ribonucleotide. ATP + Nicotinamide-beta-riboside <=> ADP + Nicotinamide D-ribonucleotide (R02324, EC 2.7.1.22). Catalysed by HTH-type transcriptional regulator, transcriptional repressor of NAD biosynthesis genes: EC036_06340.

[Modules complete in this genome]
* NAD biosynthesis, aspartate => quinolinate => NAD (M00115)
